A KEGG organism pathway
Organism: Streptococcus pyogenes MGAS5005 (serotype M1) (Prokaryotes > Bacteria > Bacilli > Streptococcus)
Projected from a reference pathway through KEGG orthologs, so not all of it need apply to this organism.

[Reactions]
Catechol => 2-Hydroxymuconate semialdehyde. Catechol + Oxygen <=> 2-Hydroxymuconate semialdehyde (R00816, EC 1.13.11.2). Catalysed by catechol 2,3-dioxygenase: M5005_Spy1787.
2-Hydroxymuconate <=> gamma-Oxalocrotonate (R03966, EC 5.3.2.6). Catalysed by 4-oxalocrotonate tautomerase: M5005_Spy0861.
Acetaldehyde => Acetyl-CoA. Acetaldehyde + CoA + NAD+ <=> Acetyl-CoA + NADH + H+ (R00228, EC 1.2.1.10). Catalysed by acetaldehyde dehydrogenase / alcohol dehydrogenase: adh2 (M5005_Spy0039).
4-Methylcatechol => 2-Hydroxy-5-methyl-cis,cis-muconic semialdehyde. 4-Methylcatechol + Oxygen <=> 2-Hydroxy-5-methyl-cis,cis-muconic semialdehyde (R05295, EC 1.13.11.2). Catalysed by catechol 2,3-dioxygenase: M5005_Spy1787.
2-Hydroxy-5-methyl-cis,cis-muconate <=> 2-Oxo-5-methyl-cis-muconate (R05389, EC 5.3.2.6). Catalysed by 4-oxalocrotonate tautomerase: M5005_Spy0861.
2,3-Dihydroxytoluene => 2-Hydroxy-6-keto-2,4-heptadienoate. 2,3-Dihydroxytoluene + Oxygen <=> 2-Hydroxy-6-keto-2,4-heptadienoate (R04089, EC 1.13.11.2). Catalysed by catechol 2,3-dioxygenase: M5005_Spy1787.
epsilon-Caprolactone => 6-Hydroxyhexanoic acid. epsilon-Caprolactone + H2O <=> 6-Hydroxyhexanoic acid (R03751, EC 3.1.1.83). Catalysed by epsilon-lactone hydrolase: M5005_Spy1069.
3-Vinylcatechol => 2-Hydroxy-6-oxoocta-2,4,7-trienoate. 3-Vinylcatechol + Oxygen <=> 2-Hydroxy-6-oxoocta-2,4,7-trienoate (R05404, EC 1.13.11.2). Catalysed by catechol 2,3-dioxygenase: M5005_Spy1787.
(4R,7R)-4-Isopropenyl-7-methyl-2-oxo-oxepanone => (3R)-6-Hydroxy-3-isopropenyl-heptanoate. (4R,7R)-4-Isopropenyl-7-methyl-2-oxo-oxepanone + H2O <=> (3R)-6-Hydroxy-3-isopropenyl-heptanoate (R06390, EC 3.1.1.83). Catalysed by epsilon-lactone hydrolase: M5005_Spy1069.
1-Hydroxymethylnaphthalene => 1-Naphthaldehyde. 1-Hydroxymethylnaphthalene + NAD+ <=> 1-Naphthaldehyde + NADH + H+ (R06917, EC 1.1.1.1). Catalysed by acetaldehyde dehydrogenase / alcohol dehydrogenase: adh2; alcohol dehydrogenase, propanol-preferring: adhA (M5005_Spy0040).
(2-Naphthyl)methanol => 2-Naphthaldehyde. (2-Naphthyl)methanol + NAD+ <=> 2-Naphthaldehyde + NADH + H+ (R06927, EC 1.1.1.1). Catalysed by acetaldehyde dehydrogenase / alcohol dehydrogenase: adh2; alcohol dehydrogenase, propanol-preferring: adhA.

This pathway is Degradation of aromatic compounds - Streptococcus pyogenes MGAS5005 (serotype M1).
KEGG pathway spz01220
Class: Pathway map
